One subsystem of AGORA2 Lactobacillus crispatus 214 1, a genome-scale metabolic model of Lactobacillus crispatus 214 1, version 2.01: 10 reactions and 10 genes.
Reactions are grouped by the subsystem they have in other AGORA2 strains.

1. 3,4-Dihydroxy-2-butanone-4-phosphate synthase, EC 4.1.99.12
   D-ribulose 5-phosphate(2-) => 3,4-dihydroxy-2-butanone 4-phosphate + Formate + proton  (cytoplasm)
   Genes: HMPREF0891_RS07545 and HMPREF0891_RS07545

2. riboflavin synthase, EC 2.5.1.9
   4-(1-D-Ribitylamino)-5-aminouracil + 3,4-dihydroxy-2-butanone 4-phosphate => 6,7-Dimethyl-8-(1-D-ribityl)lumazine + 2 Water + hydrogenphosphate  (cytoplasm)
   Genes: HMPREF0891_RS07540

3. riboflavin synthase, EC 2.5.1.9
   2 6,7-Dimethyl-8-(1-D-ribityl)lumazine => 4-(1-D-Ribitylamino)-5-aminouracil + Riboflavin  (cytoplasm)
   Genes: HMPREF0891_RS07550

4. Riboflavin Kinase, EC 2.7.1.26
   ATP + Riboflavin => ADP + FMN + proton  (cytoplasm)
   Genes: HMPREF0891_RS06515 and HMPREF0891_RS06515

5. FMN Adenylyltransferase, EC 2.7.7.2
   ATP + FMN + proton => Flavin adenine dinucleotide oxidized + Diphosphate  (cytoplasm)
   Genes: HMPREF0891_RS06515 and HMPREF0891_RS06515

6. Ferroxidase, EC 1.16.3.1
   4 Fe2+ + 4 proton + O2 => 4 Fe3+ + 2 Water  (cytoplasm)
   Genes: HMPREF0891_RS10240 or HMPREF0891_RS10220

7. GTP cyclohydrolase II, EC 3.5.4.25
   GTP + 3 Water => 2,5-Diamino-6-hydroxy-4-(5-phosphoribosylamino)-pyrimidine + Formate + 2 proton + Diphosphate  (cytoplasm)
   Genes: HMPREF0891_RS07545

8. diaminohydroxyphosphoribosylaminopyrimidine deaminase, EC 3.5.4.26
   2,5-Diamino-6-hydroxy-4-(5-phosphoribosylamino)-pyrimidine + Water + proton => 5-Amino-6-(5-phosphoribosylamino)uracil + Ammonium  (cytoplasm)
   Genes: HMPREF0891_RS07555 and HMPREF0891_RS07555

9. 5-amino-6-(5-phosphoribosylamino)uracil reductase, EC 1.1.1.193
   5-Amino-6-(5-phosphoribosylamino)uracil + proton + Nicotinamide adenine dinucleotide phosphate - reduced => 5-Amino-6-(5-phosphoribitylamino)uracil + Nicotinamide adenine dinucleotide phosphate  (cytoplasm)
   Genes: HMPREF0891_RS07555

10. GTP diphosphokinase, EC 2.7.6.5
   ATP + GTP => AMP + Guanosine 3-diphosphate 5-triphosphate + proton  (cytoplasm)
   Genes: HMPREF0891_RS06930 or HMPREF0891_RS02255 or HMPREF0891_RS07575

Subsystem: Vitamin B2 metabolism